Alanine and aspartate metabolism in Enterococcus faecium H17575
Subsystem of AGORA2 Enterococcus faecium H17575, a genome-scale metabolic model of Enterococcus faecium H17575, version 2.01. It holds 6 reactions and 8 genes.

1. Alanine Racemase, EC 5.1.1.1
   L-alanine ⇌ D-alanine  (cytosol)
   Genes: 1157446.3.190.peg

2. D-alanine--D-alanine ligase (EC 6.3.2.4)
   2 D-alanine + ATP → ADP + D-Alanyl-D-alanine + H+ + phosphate  (cytosol)

3. Argininosuccinate Lyase, EC 4.3.2.1
   N(omega)-(L-Arginino)succinate ⇌ L-arginine + Fumarate  (cytosol)
   Genes: 1157446.3.1497_25.peg

4. Asparagine Synthase (Glutamine-Hydrolysing), EC 6.3.5.4
   L-aspartate + ATP + L-glutamine + H2O → AMP + L-asparagine + L-glutamate + H+ + Diphosphate  (cytosol)
   Genes: 1157446.3.974_11.peg

5. L-Asparagine Amidohydrolase / Cyanoamino Acid Metabolism / Nitrogen Metabolism Ec:3.5.1.1 Ec:3.5.1.38
   L-asparagine + H2O → L-aspartate + Ammonium  (cytosol)
   Genes: 1157446.3.1660_15.peg

6. Aspartate Transaminase, EC 2.6.1.1
   2-Oxoglutarate + L-aspartate ⇌ L-glutamate + Oxaloacetate  (cytosol)
   Genes: 1157446.3.1988.peg or 1157446.3.2134.peg or 1157446.3.2333.peg or 1157446.3.775.peg

Genes: 1157446.3.190.peg, 1157446.3.1497_25.peg, 1157446.3.974_11.peg, 1157446.3.1988.peg, 1157446.3.2134.peg, 1157446.3.2333.peg, 1157446.3.775.peg, 1157446.3.1660_15.peg